Folate biosynthesis - Sphingobium sp. TA15
KEGG pathway spta00790
Organism: Sphingobium sp. TA15 (Prokaryotes > Bacteria > Alphaproteobacteria > Sphingobium)
Genes are placed on KEGG's reference pathway by orthology. The organism may not use every step.
Only part of this genome's gene assignments is listed here.
Class: Metabolism > Metabolism of cofactors and vitamins

[PreQ1 biosynthesis, GTP => 7-Aminomethyl-7-deazaguanine (module M00988, partly present)]
Step 1: GTP => Formamidopyrimidine nucleoside triphosphate. GTP + H2O <=> Formamidopyrimidine nucleoside triphosphate (R00428, EC 3.5.4.16). Catalysed by GTP cyclohydrolase IA: folE (Sj15T_13640).
Step 2: Formamidopyrimidine nucleoside triphosphate => 2,5-Diaminopyrimidine nucleoside triphosphate. Formamidopyrimidine nucleoside triphosphate + H2O <=> 2,5-Diaminopyrimidine nucleoside triphosphate + Formate (R05046, EC 3.5.4.16). Catalysed by GTP cyclohydrolase IA: folE.
Step 3: 2,5-Diaminopyrimidine nucleoside triphosphate <=> 2,5-Diamino-6-(5'-triphosphoryl-3',4'-trihydroxy-2'-oxopentyl)-amino-4-oxopyrimidine (R05048, EC 3.5.4.16). Catalysed by GTP cyclohydrolase IA: folE.
Step 4: 2,5-Diamino-6-(5'-triphosphoryl-3',4'-trihydroxy-2'-oxopentyl)-amino-4-oxopyrimidine => 7,8-Dihydroneopterin 3'-triphosphate. 7,8-Dihydroneopterin 3'-triphosphate + H2O <=> 2,5-Diamino-6-(5'-triphosphoryl-3',4'-trihydroxy-2'-oxopentyl)-amino-4-oxopyrimidine (R04639, EC 3.5.4.16). Catalysed by GTP cyclohydrolase IA: folE.
Step 5: 7,8-Dihydroneopterin 3'-triphosphate => 6-Carboxy-5,6,7,8-tetrahydropterin. Reaction R09959.
Step 6: 6-Carboxy-5,6,7,8-tetrahydropterin => 7-Carboxy-7-carbaguanine. 6-Carboxy-5,6,7,8-tetrahydropterin <=> 7-Carboxy-7-carbaguanine + Ammonia (R10002, EC 4.3.99.3). Catalysed by 7-carboxy-7-deazaguanine synthase: queE (Sj15T_23040).
Step 7: 7-Carboxy-7-carbaguanine => 7-Cyano-7-carbaguanine. 2 ATP + Ammonia + 7-Carboxy-7-carbaguanine <=> 2 AMP + 2 Diphosphate + 7-Cyano-7-carbaguanine (R09978, EC 6.3.4.20). Catalysed by 7-cyano-7-deazaguanine synthase: queC (Sj15T_23050).
Step 8: 7-Cyano-7-carbaguanine => 7-Aminomethyl-7-carbaguanine. 7-Aminomethyl-7-carbaguanine + 2 NADP+ <=> 7-Cyano-7-carbaguanine + 2 NADPH + 2 H+ (R07605, EC 1.7.1.13). Catalysed by 7-cyano-7-deazaguanine reductase: queF (Sj15T_33240).

[Further reactions]
* Dihydrofolate <=> Tetrahydrofolate. Tetrahydrofolate + NAD+ <=> Dihydrofolate + NADH + H+ (R00936, EC 1.5.1.3). Catalysed by dihydrofolate reductase: folA (Sj15T_15700).
* Dihydrofolate <=> Tetrahydrofolate. Tetrahydrofolate + NADP+ <=> Dihydrofolate + NADPH + H+ (R00939, EC 1.5.1.3). Catalysed by dihydrofolate reductase: folA.
* GTP => 2,5-Diamino-6-(5-phospho-D-ribosylamino)pyrimidin-4(3H)-one. GTP + 4 H2O <=> Formate + 2,5-Diamino-6-(5-phospho-D-ribosylamino)pyrimidin-4(3H)-one + 2 Orthophosphate (R00425, EC 3.5.4.25). Catalysed by 3,4-dihydroxy 2-butanone 4-phosphate synthase / GTP cyclohydrolase II: Sj15T_30270, ribBA (Sj15T_38160).
* GTP => (8S)-3',8-Cyclo-7,8-dihydroguanosine 5'-triphosphate. GTP + S-Adenosyl-L-methionine + Reduced acceptor <=> (8S)-3',8-Cyclo-7,8-dihydroguanosine 5'-triphosphate + 5'-Deoxyadenosine + L-Methionine + Acceptor (R09394, EC 4.1.99.22). Catalysed by GTP 3',8-cyclase: moaA (Sj15T_05700).
* (8S)-3',8-Cyclo-7,8-dihydroguanosine 5'-triphosphate => Precursor Z. (8S)-3',8-Cyclo-7,8-dihydroguanosine 5'-triphosphate + H2O <=> Precursor Z + Diphosphate (R11372, EC 4.6.1.17). Catalysed by cyclic pyranopterin monophosphate synthase: moaC (Sj15T_00180).
* Dihydrofolate <=> Folate. Dihydrofolate + NAD+ <=> Folate + NADH + H+ (R02235, EC 1.5.1.3). Catalysed by dihydrofolate reductase: folA.
* Folate => Tetrahydrofolate. Tetrahydrofolate + 2 NAD+ <=> Folate + 2 NADH + 2 H+ (R00937, EC 1.5.1.3). Catalysed by dihydrofolate reductase: folA.
* Folate => Tetrahydrofolate. Tetrahydrofolate + 2 NADP+ <=> Folate + 2 NADPH + 2 H+ (R00940, EC 1.5.1.3). Catalysed by dihydrofolate reductase: folA.
* Dihydrofolate <=> Folate. Dihydrofolate + NADP+ <=> Folate + NADPH + H+ (R02236, EC 1.5.1.3). Catalysed by dihydrofolate reductase: folA.
* 7,8-Dihydrobiopterin => Tetrahydrobiopterin. Tetrahydrobiopterin + NADP+ <=> 7,8-Dihydrobiopterin + NADPH + H+ (R11765, EC 1.5.1.3). Catalysed by dihydrofolate reductase: folA.
